One subsystem of UTI89 (PaulineGHG/aucomana), a genome-scale metabolic model of an organism or community that the file does not name: 4 reactions and 4 genes.

- L-methionine + a 2-oxo carboxylate ⇌ 4-(methylsulfanyl)-2-oxobutanoate + a proteinogenic amino acid in the cytosol. L-methionine:2-oxo-acid aminotransferase, encoded by UTI89_C0603.
- hydrogen peroxide + Fe2+ → hydroxyl radical + OH- + Fe3+ in the cytosol. Fenton reaction, no gene assigned.
- 2 dioxygen + 2 Fe2+ → 2 superoxide + 2 Fe3+ in the cytosol. RXN-12541, no gene assigned.
- 2 superoxide + 2 H+ → hydrogen peroxide + dioxygen in the cytosol. superoxide dismutase [Cu-Zn] precursor, encoded by (UTI89_C1837) or (UTI89_C1847) or (UTI89_C4491).

Subsystem: ethylene biosynthesis III (microbes)